Path2Models BMID000000142138: Fatty acid elongation
Organism: Francisella tularensis subsp. holarctica F92
1 reaction and 2 genes.
The model assigns no subsystems; reactions are grouped by the KEGG pathway of their KEGG reaction, so a group may be only a fragment of its pathway. Arrows are two-way because the pipeline did not curate directions.

reaction | equation | compartment | EC | gene rule | PMID
MNXR1988_i: Palmitoyl-CoA hydrolase | H2O + palmitoyl-CoA <-> H(+) + palmitate + CoA | intracellular | 3.1.2.2, 3.1.2.22 | F92_03200 or F92_03780 | -